Fatty acid biosynthesis in Helcococcus sueciensis DSM 17243
Subsystem of 1121947.8 (emmamglass/ProbioticsAndWomensHealth), a genome-scale metabolic model of Helcococcus sueciensis DSM 17243. It holds 11 reactions and 5 genes.
The model file names no subsystems; reactions are grouped by the subsystem or pathway that their identifiers have in BiGG, VMH, KEGG or MetaCyc, so a group may be only a fragment of its pathway.
Gene identifiers with a prefix, such as spoa:EQM13_17665, appear to be sequence matches in KEGG and can belong to other species.

- NADP + R-3-hydroxypalmitoyl-acyl-carrierprotein- + 2 H+ <-> NADPH + 3-oxohexadecanoyl-acp in the cytosol. (3R)-3-Hydroxypalmitoyl-[acyl-carrier-protein]:NADP+ oxidoreductase (EC 1.1.1.100, 2.3.1.85, 2.3.1.86), encoded by spoa:EQM13_17665 or dwd:DSCW_59070 or rgn:RGna_16070.
- D-3-Hydroxydodecanoyl-[acp] + NADP <-> 3-oxododecanoyl-acp + NADPH in the cytosol. 3-Oxo-Dodecanoyl-[Acyl-Carrier Protein] Reductase (EC 1.1.1.100, 2.3.1.85, 2.3.1.86), encoded by spoa:EQM13_17665 or dwd:DSCW_59070 or rgn:RGna_16070.
- (R)-3-Hydroxydecanoyl-[acyl-carrier protein] + NADP <-> 3-oxodecanoyl-acp + NADPH + H+ in the cytosol. (3R)-3-Hydroxydecanoyl-[acyl-carrier-protein]:NADP+ oxidoreductase (EC 1.1.1.100, 2.3.1.85, 2.3.1.86), encoded by spoa:EQM13_17665 or dwd:DSCW_59070 or rgn:RGna_16070.
- (R)-3-Hydroxybutanoyl-[acyl-carrier protein] + NADP <-> Acetoacetyl-ACP + NADPH in the cytosol. (3R)-3-Hydroxybutanoyl-[acyl-carrier protein]:NADP+ oxidoreductase (EC 1.1.1.100, 2.3.1.85, 2.3.1.86), encoded by spoa:EQM13_17665 or dwd:DSCW_59070 or rgn:RGna_16070.
- HMA + NADP <-> 3-oxotetradecanoyl-acp + NADPH in the cytosol. 3-Oxo-Meristoyl-[Acyl-Carrier Protein] Reductase (EC 1.1.1.100, 2.3.1.85, 2.3.1.86), encoded by spoa:EQM13_17665 or dwd:DSCW_59070 or rgn:RGna_16070.
- (R)-3-Hydroxyoctanoyl-[acyl-carrier protein] + NADP <-> 3-oxooctanoyl-acp + NADPH + H+ in the cytosol. (3R)-3-Hydroxyoctanoyl-[acyl-carrier-protein]:NADP+ oxidoreductase (EC 1.1.1.100, 2.3.1.85, 2.3.1.86), encoded by spoa:EQM13_17665 or dwd:DSCW_59070 or rgn:RGna_16070.
- D-3-Hydroxyhexanoyl-[acp] + NADP <-> 3-Oxohexanoyl-[acp] + NADPH in the cytosol. 3-Hydroxyhexanoyl-[Acyl-Carrier Protein] Reductase (EC 1.1.1.100, 2.3.1.85, 2.3.1.86), encoded by spoa:EQM13_17665 or dwd:DSCW_59070 or rgn:RGna_16070.
- Octanoyl-ACP + H2O <-> octanoate + ACP + H+ in the cytosol. Fatty-Acyl-Acp Hydrolase (N-C8:0) (EC 3.1.2.-, 3.1.2.14), encoded by fma:FMG_1119.
- Decanoyl-ACP + H2O <-> Decanoate + H+ + ACP in the cytosol. Fatty-Acyl-Acp Hydrolase (N-C10:0) (EC 3.1.2.-, 3.1.2.14), encoded by fma:FMG_1119.
- Dodecanoyl-ACP + H2O <-> ddca + H+ + ACP in the cytosol. 3.1.2.21-RXN (EC 3.1.2.14), encoded by fma:FMG_1119.
- Palmitate + ATP + CoA -> Palmitoyl-CoA + PPi + AMP + H+ in the cytosol. Acyl-Coenzyme A Ligase (EC 6.2.1.3), encoded by fpei:C4N17_02800.

Genes: spoa:EQM13_17665, dwd:DSCW_59070, rgn:RGna_16070, fma:FMG_1119, fpei:C4N17_02800